SRR9275132.asm1 (Gibbons-Lab/2021_microbiome_course_data): Oxidoreduction of electron transfer metabolites
Organism: an organism or community that the file does not name
4 reactions and 7 genes.
The model file names no subsystems; reactions are grouped by the subsystem or pathway that their identifiers have in BiGG, VMH, KEGG or MetaCyc, so a group may be only a fragment of its pathway.

- Carbon monoxide + Oxidized ferredoxin + H2O => CO2 + Reduced ferredoxin + 2 H+ in the cytosol. CO2FO, encoded by k141_265_2.
- Formate + NADP+ => CO2 + NADPH in the cytosol. FORMATE-DEHYDROGENASE-NADP+-RXN, encoded by k141_376_1 or k141_957_3.
- Oxidized ferredoxin + Hydrogen => Reduced ferredoxin + 2 H+ in the cytosol. FNRR3, encoded by k141_135_83 or k141_551_4.
- 4.5 H+ [cytosol] + NADH [cytosol] + Ubiquinone-8 [cytosol] => 3.5 H+ [extracellular space] + NAD+ [cytosol] + Ubiquinol-8 [cytosol]. NADH dehydrogenase (ubiquinone-8 & 3.5 protons) (EC 1.6.5.3), encoded by k141_135_43 and k141_590_3. MetaNetX MNXR101873.

Genes: k141_265_2, k141_376_1, k141_957_3, k141_135_83, k141_551_4, k141_135_43, k141_590_3